# Propanoate metabolism - Pseudomonas protegens CHA0
KEGG pathway pprc00640
Organism: Pseudomonas protegens CHA0 (Prokaryotes > Bacteria > other Gammaproteobacteria > Pseudomonas)
The steps and any description are KEGG's general ones. This genome's genes are matched to them by orthology.
Class: Metabolism > Carbohydrate metabolism

[Methylcitrate cycle (module M00982, complete in this genome)]
(1) Oxaloacetate + Propanoyl-CoA <=> 2-Methylcitrate. 2-Methylcitrate + CoA <=> Propanoyl-CoA + Oxaloacetate + H2O (R00931, EC 2.3.3.5). Catalysed by 2-methylcitrate synthase: prpC1 (PFLCHA0_c18930).
(2) 2-Methylcitrate => 2-Methyl-trans-aconitate. 2-Methylcitrate <=> 2-Methyl-trans-aconitate + H2O (R11263, EC 4.2.1.117). Catalysed by 2-methylcitrate dehydratase (2-methyl-trans-aconitate forming): acnA1 (PFLCHA0_c18940).
(3) 2-Methyl-trans-aconitate <=> (Z)-But-2-ene-1,2,3-tricarboxylate (R11264, EC 5.3.3.-). Catalysed by 2-methylaconitate isomerase: mii (PFLCHA0_c18950).
- Alternative to steps 2-3: 2-Methylcitrate => (Z)-But-2-ene-1,2,3-tricarboxylate. 2-Methylcitrate <=> (Z)-But-2-ene-1,2,3-tricarboxylate + H2O (R04424, EC 4.2.1.79). Catalysed by 2-methylcitrate dehydratase: prpD (PFLCHA0_c18960).
(4) (Z)-But-2-ene-1,2,3-tricarboxylate <=> (2S,3R)-3-Hydroxybutane-1,2,3-tricarboxylate. (2S,3R)-3-Hydroxybutane-1,2,3-tricarboxylate <=> (Z)-But-2-ene-1,2,3-tricarboxylate + H2O (R04425, EC 4.2.1.99). Catalysed by aconitate hydratase 2 / 2-methylisocitrate dehydratase: acnB (PFLCHA0_c26990); aconitate hydratase A / 2-methylisocitrate dehydratase: acnA2 (PFLCHA0_c19830).
(5) (2S,3R)-3-Hydroxybutane-1,2,3-tricarboxylate <=> Succinate. (2S,3R)-3-Hydroxybutane-1,2,3-tricarboxylate <=> Pyruvate + Succinate (R00409, EC 4.1.3.30). Catalysed by isocitrate/methylisocitrate lyase: aceA (PFLCHA0_c39550); methylisocitrate lyase: prpB (PFLCHA0_c18920).
(6) Succinate => Fumarate. Quinone + Succinate <=> Hydroquinone + Fumarate (R02164, EC 1.3.5.1). Catalysed by succinate dehydrogenase flavoprotein subunit: sdhA (PFLCHA0_c17540); succinate dehydrogenase iron-sulfur subunit: sdhB (PFLCHA0_c17550); succinate dehydrogenase cytochrome b subunit: sdhC (PFLCHA0_c17520); succinate dehydrogenase membrane anchor subunit: sdhD (PFLCHA0_c17530).
(7) Fumarate => (S)-Malate. (S)-Malate <=> Fumarate + H2O (R01082, EC 4.2.1.2). Catalysed by fumarate hydratase, class I: fumA (PFLCHA0_c47810); fumarate hydratase, class II: fumC1 (PFLCHA0_c09210), fumC2 (PFLCHA0_c21820), PFLCHA0_c44000.
(8) (S)-Malate => Oxaloacetate. (S)-Malate + Quinone <=> Oxaloacetate + Hydroquinone (R00361, EC 1.1.5.4). Catalysed by malate dehydrogenase (quinone): mqo1 (PFLCHA0_c24870), mqo2 (PFLCHA0_c50940).

[Further reactions]
- Propanoyl-CoA <=> Propenoyl-CoA. Electron-transferring flavoprotein + Propanoyl-CoA <=> Reduced electron-transferring flavoprotein + Propenoyl-CoA (R04432, EC 1.3.8.1). Catalysed by butyryl-CoA dehydrogenase: mmgC6 (PFLCHA0_c30930).
- Propenoyl-CoA <=> 3-Hydroxypropionyl-CoA. 3-Hydroxypropionyl-CoA <=> Propenoyl-CoA + H2O (R03045, EC 4.2.1.17). Catalysed by enoyl-CoA hydratase: echA4 (PFLCHA0_c30920); 3-hydroxyacyl-CoA dehydrogenase / enoyl-CoA hydratase / 3-hydroxybutyryl-CoA epimerase: fadJ (PFLCHA0_c18730); 3-hydroxyacyl-CoA dehydrogenase / enoyl-CoA hydratase / 3-hydroxybutyryl-CoA epimerase / enoyl-CoA isomerase: fadB3 (PFLCHA0_c19940).
- 3-Oxopropanoate => Acetyl-CoA. 3-Oxopropanoate + CoA + NAD+ <=> Acetyl-CoA + CO2 + NADH + H+ (R00705, EC 1.2.1.18, 1.2.1.27). Catalysed by malonate-semialdehyde dehydrogenase (acetylating) / methylmalonate-semialdehyde dehydrogenase: mmsA1 (PFLCHA0_c07450), mmsA2 (PFLCHA0_c07570).
- 3-Oxopropanoate => Acetyl-CoA. 3-Oxopropanoate + CoA + NADP+ <=> Acetyl-CoA + CO2 + NADPH + H+ (R00706, EC 1.2.1.18). Catalysed by malonate-semialdehyde dehydrogenase (acetylating) / methylmalonate-semialdehyde dehydrogenase: mmsA1, mmsA2.
- Propanoyl-CoA <=> Propionyladenylate. Propionyladenylate + CoA <=> AMP + Propanoyl-CoA (R00926, EC 6.2.1.1). Catalysed by acetyl-CoA synthetase: acsA1 (PFLCHA0_c30960), acsA3 (PFLCHA0_c45940), acsA4 (PFLCHA0_c52530).
- Propionyladenylate <=> Propanoate. ATP + Propanoate <=> Diphosphate + Propionyladenylate (R01354, EC 6.2.1.1). Catalysed by acetyl-CoA synthetase: acsA1, acsA3, acsA4.
- Propanoyl phosphate <=> Propanoyl-CoA. Propanoyl-CoA + Orthophosphate <=> Propanoyl phosphate + CoA (R00921, EC 2.3.1.8). Catalysed by phosphate acetyltransferase: pta (PFLCHA0_c09530).
- Thiamin diphosphate + 2-Oxobutanoate => 2-(alpha-Hydroxypropyl)thiamine diphosphate. 2-Oxobutanoate + Thiamin diphosphate <=> 2-(alpha-Hydroxypropyl)thiamine diphosphate + CO2 (R10996, EC 1.2.4.4). Catalysed by 2-oxoisovalerate dehydrogenase E1 component subunit alpha: bkdA2 (PFLCHA0_c25970); 2-oxoisovalerate dehydrogenase E1 component subunit beta: bkdA1 (PFLCHA0_c25960).
- 2-(alpha-Hydroxypropyl)thiamine diphosphate + Enzyme N6-(lipoyl)lysine <=> Enzyme N6-(S-propyldihydrolipoyl)lysine + Thiamin diphosphate (R10997, EC 1.2.4.4). Catalysed by 2-oxoisovalerate dehydrogenase E1 component subunit alpha: bkdA2; 2-oxoisovalerate dehydrogenase E1 component subunit beta: bkdA1.
- Enzyme N6-(S-propyldihydrolipoyl)lysine => Enzyme N6-(dihydrolipoyl)lysine + Propanoyl-CoA. Propanoyl-CoA + Enzyme N6-(dihydrolipoyl)lysine <=> CoA + Enzyme N6-(S-propyldihydrolipoyl)lysine (R10998, EC 2.3.1.168). Catalysed by 2-oxoisovalerate dehydrogenase E2 component (dihydrolipoyl transacylase): bkdB (PFLCHA0_c25950).
- Enzyme N6-(dihydrolipoyl)lysine => Enzyme N6-(lipoyl)lysine. Enzyme N6-(dihydrolipoyl)lysine + NAD+ <=> Enzyme N6-(lipoyl)lysine + NADH + H+ (R07618, EC 1.8.1.4). Catalysed by dihydrolipoyl dehydrogenase: lpd (PFLCHA0_c02730), lpdG (PFLCHA0_c17580), lpdV (PFLCHA0_c25940).
- Propenoyl-CoA => Propanoyl-CoA. Propanoyl-CoA + NADP+ <=> Propenoyl-CoA + NADPH + H+ (R00919, EC 1.3.1.-). Catalysed by acrylyl-CoA reductase (NADPH): yhdH (PFLCHA0_c25020).
- 3-Oxopropanoate <=> beta-Alanine. L-Alanine + 3-Oxopropanoate <=> Pyruvate + beta-Alanine (R00907, EC 2.6.1.18). Catalysed by beta-alanine--pyruvate transaminase: PFLCHA0_c07440.
- beta-Alanine <=> 3-Oxopropanoate. beta-Alanine + 2-Oxoglutarate <=> 3-Oxopropanoate + L-Glutamate (R00908, EC 2.6.1.19). Catalysed by 4-aminobutyrate aminotransferase / (S)-3-amino-2-methylpropionate transaminase / 5-aminovalerate transaminase: gabT2 (PFLCHA0_c48650).
- Acetyl-CoA => Malonyl-CoA. ATP + Acetyl-CoA + HCO3- <=> ADP + Orthophosphate + Malonyl-CoA (R00742, EC 6.4.1.2). Catalysed by acetyl-CoA carboxylase, biotin carboxylase subunit: accC1 (PFLCHA0_c06810), accC2 (PFLCHA0_c46210); acetyl-CoA carboxylase carboxyl transferase subunit alpha: accA1 (PFLCHA0_c12120); acetyl-CoA carboxylase carboxyl transferase subunit beta: accD (PFLCHA0_c21200); acetyl-CoA carboxylase biotin carboxyl carrier protein: accB1 (PFLCHA0_c06820), accB2 (PFLCHA0_c46220).
- (S)-Methylmalonate semialdehyde => Propanoyl-CoA. (S)-Methylmalonate semialdehyde + CoA + NAD+ <=> Propanoyl-CoA + CO2 + NADH + H+ (R00935, EC 1.2.1.27). Catalysed by malonate-semialdehyde dehydrogenase (acetylating) / methylmalonate-semialdehyde dehydrogenase: mmsA1, mmsA2.
- Succinate <=> Succinyl-CoA. ATP + Succinate + CoA <=> ADP + Orthophosphate + Succinyl-CoA (R00405, EC 6.2.1.5). Catalysed by succinyl-CoA synthetase alpha subunit: sucD (PFLCHA0_c17600); succinyl-CoA synthetase beta subunit: sucC (PFLCHA0_c17590).
- Glycerone phosphate => Methylglyoxal. Glycerone phosphate <=> Methylglyoxal + Orthophosphate (R01016, EC 4.2.3.3). Catalysed by methylglyoxal synthase: mgsA (PFLCHA0_c46990).

[Modules complete in this genome]
- Methylcitrate cycle (M00982)
